Reactions with no subsystem in Lactiplantibacillus plantarum WCFS1 (part 1 of 2)
Subsystem of KBase model GCF_000203855.3, a genome-scale metabolic model of Lactiplantibacillus plantarum WCFS1. It holds 244 reactions and 203 genes.

- ATP + CoA + fa6 => PPi + AMP + fa6coa in the cytosol. FACOAL160(ISO) (EC 6.2.1.3), encoded by lp_0578.
- fa6coa + 1-isohexadecanoyl-sn-glycerol 3-phosphate => CoA + H+ + 1,2-diisohexadecanoyl-sn-glycerol 3-phosphate in the cytosol. isohexadecanoyl-1-acylglycerol-3-phosphate O-acyltransferase (EC 2.3.1.51), encoded by lp_2060.
- CTP + 1,2-diisohexadecanoyl-sn-glycerol 3-phosphate <=> PPi + H+ + CDP-1,2-diisohexadecanoylglycerol in the cytosol. isohexadecanoyl-phosphatidate cytidylyltransferase (EC 2.7.7.41), encoded by lp_2050.
- Glycerol-3-phosphate + CDP-1,2-diisohexadecanoylglycerol <=> CMP + Diisohexadecanoylphosphatidylglycerophosphate in the cytosol. isohexadecanoyl-CDPdiacylglycerol:sn-glycerol-3-phosphate 3-phosphatidyltransferase (EC 2.7.8.5), encoded by lp_2303.
- ATP + 1,2-Diisohexadecanoyl-sn-glycerol <=> ADP + 1,2-diisohexadecanoyl-sn-glycerol 3-phosphate in the cytosol. isohexadecanoyl-Diacylglycerol kinase (EC 2.7.1.107), encoded by lp_1968.
- Glycerol-3-phosphate + fa6coa => CoA + 1-isohexadecanoyl-sn-glycerol 3-phosphate in the cytosol. isohexadecanoyl-glycerol-3-phosphate O-acyltransferase (EC 2.3.1.15), encoded by lp_1628 and lp_1842.
- CoA + 2 H+ + 14-methyl-pentadecanoyl-ACP <=> fa6coa + ACP in the cytosol. 14-methyl-pentadecanoyl-ACP:[acyl-carrier-protein] transferase (EC 2.3.1.0), encoded by lp_1673.
- CoA + Myristoyl-ACP <=> Myristoyl-CoA + ACP in the cytosol. [Acyl-carrier-protein] acetyltransferase, encoded by lp_1673.
- Glycerol-3-phosphate + Myristoyl-CoA => CoA + 1-tetradecanoyl-sn-glycerol 3-phosphate in the cytosol. myristoyl-glycerol-3-phosphate O-acyltransferase (EC 2.3.1.15), encoded by lp_1628 and lp_1842.
- H+ + Myristoyl-CoA + 1-tetradecanoyl-sn-glycerol 3-phosphate => CoA + 1,2-ditetradecanoyl-sn-glycerol 3-phosphate in the cytosol. myristoyl-1-acylglycerol-3-phosphate O-acyltransferase (EC 2.3.1.51), encoded by lp_2060.
- CoA + H+ + Octodecanoyl-ACP <=> strcoa + ACP in the cytosol. stearyl-ACP:[acyl-carrier-protein] transferase (EC 2.3.1.3), encoded by lp_1673.
- H+ + strcoa + 1-octadecanoyl-sn-glycerol 3-phosphate => CoA + 1,2-dioctadecanoyl-sn-glycerol 3-phosphate in the cytosol. stearoyl-1-acylglycerol-3-phosphate O-acyltransferase (EC 2.3.1.51), encoded by lp_2060.
- CoA + 2 H+ + 13-methyl-tetra-decanoyl-ACP <=> fa3coa + ACP in the cytosol. 13-methyl-tetra-decanoyl-ACP:[acyl-carrier-protein] transferase (EC 2.3.1.0), encoded by lp_1673.
- Glycerol-3-phosphate + fa3coa => CoA + 1-isopentadecanoyl-sn-glycerol 3-phosphate in the cytosol. isopentadecanoyl-glycerol-3-phosphate O-acyltransferase (EC 2.3.1.15), encoded by lp_1628 and lp_1842.
- fa3coa + 1-isopentadecanoyl-sn-glycerol 3-phosphate => CoA + H+ + 1,2-diisopentadecanoyl-sn-glycerol 3-phosphate in the cytosol. isopentadecanoyl-1-acylglycerol-3-phosphate O-acyltransferase (EC 2.3.1.51), encoded by lp_2060.
- ATP + 1,2-Diisopentadecanoyl-sn-glycerol <=> ADP + 1,2-diisopentadecanoyl-sn-glycerol 3-phosphate in the cytosol. isopentadecanoyl-Diacylglycerol kinase (EC 2.7.1.107), encoded by lp_1968.
- CTP + 1,2-diisopentadecanoyl-sn-glycerol 3-phosphate <=> PPi + H+ + CDP-1,2-diisopentadecanoylglycerol in the cytosol. isopentadecanoyl-phosphatidate cytidylyltransferase (EC 2.7.7.41), encoded by lp_2050.
- Glycerol-3-phosphate + CDP-1,2-diisopentadecanoylglycerol <=> CMP + Diisopentadecanoylphosphatidylglycerophosphate in the cytosol. isopentadecanoyl-CDPdiacylglycerol:sn-glycerol-3-phosphate 3-phosphatidyltransferase (EC 2.7.8.5), encoded by lp_2303.
- 2-Methylbutyryl-CoA + ACP <=> CoA + H+ + 2-methylbutyryl-ACP in the cytosol. 2-methylbutanoyl-CoA:[acyl-carrier-protein] transferase (EC 2.3.1.0), encoded by lp_1673.
- Malonyl-acyl-carrierprotein- + 2-methylbutyryl-ACP => CO2 + ACP + 4-methyl-3-oxo-hexanoyl-ACP in the cytosol. 4-methyl-3-oxo-hexanoyl-ACP:malonyl-[acyl-carrier-protein] C-acyltransferase (decarboxylating) (EC 2.3.1.0), encoded by lp_0588 and lp_1675 and lp_1671.
- Isobutyryl-CoA + ACP <=> CoA + H+ + isobutyryl-ACP in the cytosol. 2-methylpropionyl-CoA:[acyl-carrier-protein] transferase (EC 2.3.1.0), encoded by lp_1673.
- Malonyl-acyl-carrierprotein- + isobutyryl-ACP => CO2 + ACP + 4-methyl-3-oxo-pentanoyl-ACP in the cytosol. 2-methylpropionyl-ACP:malonyl-[acyl-carrier-protein] C-acyltransferase (decarboxylating) (EC 2.3.1.0), encoded by lp_0588 and lp_1675 and lp_1671.
- CoA + 2 H+ + 14-methyl-hexa-decanoyl-ACP <=> fa12coa + ACP in the cytosol. 14-methyl-hexa-decanoyl-ACP:[acyl-carrier-protein] transferase (EC 2.3.1.0), encoded by lp_1673.
- fa12coa + 1-anteisoheptadecanoyl-sn-glycerol 3-phosphate => CoA + H+ + 1,2-dianteisoheptadecanoyl-sn-glycerol 3-phosphate in the cytosol. anteisoheptadecanoyl-1-acylglycerol-3-phosphate O-acyltransferase (EC 2.3.1.51), encoded by lp_2060.
- ATP + 1,2-Dianteisoheptadecanoyl-sn-glycerol <=> ADP + 1,2-dianteisoheptadecanoyl-sn-glycerol 3-phosphate in the cytosol. anteisoheptadecanoyl-Diacylglycerol kinase (EC 2.7.1.107), encoded by lp_1968.
- CTP + 1,2-dianteisoheptadecanoyl-sn-glycerol 3-phosphate <=> PPi + H+ + CDP-1,2-dianteisoheptadecanoylglycerol in the cytosol. anteisoheptadecanoyl-phosphatidate cytidylyltransferase (EC 2.7.7.41), encoded by lp_2050.
- Glycerol-3-phosphate + CDP-1,2-dianteisoheptadecanoylglycerol <=> CMP + Dianteisoheptadecanoylphosphatidylglycerophosphate in the cytosol. anteisoheptadecanoyl-CDPdiacylglycerol:sn-glycerol-3-phosphate 3-phosphatidyltransferase (EC 2.7.8.5), encoded by lp_2303.
- H2O + Dianteisoheptadecanoylphosphatidylglycerophosphate => Phosphate + H+ + Dianteisoheptadecanoylphosphatidylglycerol in the cytosol. anteisoheptadecanoyl-Phosphatidylglycerophosphate phosphohydrolase (EC 3.1.3.27), no gene assigned.
- 2 Dianteisoheptadecanoylphosphatidylglycerol <=> Glycerol + Anteisoheptadecanoylcardiolipin (B. subtilis) in the cytosol. anteisoheptadecanoyl-cardiolipin synthase, encoded by lp_3273.
- 2 Phosphatidylglycerol dioctadecanoyl <=> Glycerol + Stearoylcardiolipin (B. subtilis) in the cytosol. stearoyl-cardiolipin synthase, encoded by lp_3273.
- 2 Diisoheptadecanoylphosphatidylglycerol <=> Glycerol + Isoheptadecanoylcardiolipin (B. subtilis) in the cytosol. isoheptadecanoyl-cardiolipin synthase, encoded by lp_3273.
- 2 Phosphatidylglycerol ditetradecanoyl <=> Glycerol + Myristoylcardiolipin (B. subtilis) in the cytosol. myristoyl-cardiolipin synthase, encoded by lp_3273.
- 2 Diisohexadecanoylphosphatidylglycerol <=> Glycerol + Isohexadecanoylcardiolipin (B. subtilis) in the cytosol. isohexadecanoyl-cardiolipin synthase, encoded by lp_3273.
- 2 Diisopentadecanoylphosphatidylglycerol <=> Glycerol + Isopentadecanoylcardiolipin (B. subtilis) in the cytosol. isopentadecanoyl-cardiolipin synthase, encoded by lp_3273.
- 2 Phosphatidylglycerol dihexadecanoyl <=> Glycerol + Palmitoylcardiolipin (B. subtilis) in the cytosol. palmitoyl-cardiolipin synthase, encoded by lp_3273.
- 2 Diisotetradecanoylphosphatidylglycerol <=> Glycerol + Isotetradecanoylcardiolipin (B. subtilis) in the cytosol. isotetradecanoyl-cardiolipin synthase, encoded by lp_3273.
- 2 Dianteisopentadecanoylphosphatidylglycerol <=> Glycerol + Anteisopentadecanoylcardiolipin (B. subtilis) in the cytosol. anteisopentadecanoyl-cardiolipin synthase, encoded by lp_3273.
- 41.2914 ATP + 0.00793966 NAD + 0.00793966 NADP + 0.00793966 CoA + 0.00793966 FAD + 0.00793966 Pyridoxal phosphate + 0.00793966 S-Adenosyl-L-methionine + 0.261005 L-Glutamate + 0.00793966 Heme + 0.00793966 Mn2+ + 0.409331 Glycine + 0.00793966 Zn2+ + 0.267561 L-Alanine + 0.0424026 GTP + 0.323695 L-Lysine + 0.148326 L-Aspartate + 0.00793966 GSH + 0.00793966 Sulfate + 0.193398 L-Arginine + 0.0261242 CTP + 0.261005 L-Glutamine + 0.216753 L-Serine + 0.00793966 TPP + 0.00793966 Cu2+ + 0.113498 L-Methionine + 0.0282247 UTP + 0.00793966 Ca2+ + 0.0544956 L-Tryptophan + 0.176189 L-Phenylalanine + 41.257 H+ + 0.11104 L-Tyrosine + 0.056954 L-Cysteine + 0.00793966 Tetrahydrofolate + 0.00793966 Cl- + 0.34746 L-Leucine + 0.0149425 dATP + 0.00793966 Putrescine + 0.0819482 L-Histidine + 0.161028 L-Proline + 0.148326 L-Asparagine + 0.00793966 Co2+ + 0.307716 L-Valine + 0.186842 L-Threonine + 0.00793966 Calomide + 0.00793966 10-Formyltetrahydrofolate + 0.00793966 K+ + 0.00793966 Riboflavin + 0.0119325 dGTP + 0.00793966 Mg + 0.00793966 Spermidine + 0.270429 L-Isoleucine + 0.00793966 5-Methyltetrahydrofolate + 0.0119325 dCTP + 0.0149425 TTP + 0.00793966 Siroheme + 0.00180606 Bactoprenyl diphosphate + 0.00793966 Fe2+ + 0.00793966 fe3 + 0.00180606 tcam + 0.00793966 ACP + 0.00793966 2-Demethylmenaquinone 8 + 0.00793966 Menaquinone 8 + 0.00858713 phosphatidylethanolamine dioctadecanoyl + 0.00858713 Phosphatidylglycerol dioctadecanoyl + 0.00793966 Ubiquinone-8 + 0.00180606 Peptidoglycan polymer (n subunits) + 0.00180606 glycerol teichoic acid (n=45), linked, unsubstituted + 0.00180606 glycerol teichoic acid (n=45), linked, D-ala substituted + 0.00180606 glycerol teichoic acid (n=45), linked, glucose substituted + 0.00858713 Diisoheptadecanoylphosphatidylethanolamine + 0.00858713 Dianteisoheptadecanoylphosphatidylethanolamine + 0.00858713 Diisoheptadecanoylphosphatidylglycerol + 0.00858713 Dianteisoheptadecanoylphosphatidylglycerol + 0.00180606 Stearoyllipoteichoic acid (n=24), linked, unsubstituted + 0.00180606 Isoheptadecanoyllipoteichoic acid (n=24), linked, unsubstituted + 0.00180606 Anteisoheptadecanoyllipoteichoic acid (n=24), linked, unsubstituted + 0.00180606 Stearoyllipoteichoic acid (n=24), linked, glucose substituted + 0.00180606 Isoheptadecanoyllipoteichoic acid (n=24), linked, glucose substituted + 0.00180606 Anteisoheptadecanoyllipoteichoic acid (n=24), linked, glucose substituted + 0.00180606 Stearoyllipoteichoic acid (n=24), linked, N-acetyl-D-glucosamine + 0.00180606 Isoheptadecanoyllipoteichoic acid (n=24), linked, N-acetyl-D-glucosamine + 0.00180606 Anteisoheptadecanoyllipoteichoic acid (n=24), linked, N-acetyl-D-glucosamine + 0.00180606 Stearoyllipoteichoic acid (n=24), linked, D-alanine substituted + 0.00180606 Isoheptadecanoyllipoteichoic acid (n=24), linked, D-alanine substituted + 0.00180606 Anteisoheptadecanoyllipoteichoic acid (n=24), linked, D-alanine substituted + 0.00858713 Stearoylcardiolipin (B. subtilis) + 0.00858713 Isoheptadecanoylcardiolipin (B. subtilis) + 0.00858713 Anteisoheptadecanoylcardiolipin (B. subtilis) + Protein biosynthesis + DNA replication + RNA transcription => 45.354 H2O + 41.257 ADP + 41.2491 Phosphate + 0.184896 PPi + 0.00793966 Dimethylbenzimidazole + 0.00793966 Cobinamide + Biomass + 0.00793966 apo-ACP + 0.00722423 Peptidoglycan polymer (n-1 subunits) in the cytosol. GramPositiveBiomass auto biomass, no gene assigned.
- Prenol-45n teichoic acid-glucose substituted + Peptidoglycan polymer (n-1 subunits) <=> H+ + Undecaprenylphosphate + glycerol teichoic acid (n=45), linked, glucose substituted in the cytosol. Teichoic acid (glucose substituted) export (EC 3.6.3.40), encoded by lp_0343 and lp_0344.
- Prenol-45n teichoic acid + Peptidoglycan polymer (n-1 subunits) <=> H+ + Undecaprenylphosphate + glycerol teichoic acid (n=45), linked, unsubstituted in the cytosol. Teichoic acid (unsubstituted) export (EC 3.6.3.40), encoded by lp_0343 and lp_0344.
- Prenol-45n teichoic acid-alanine substituted + Peptidoglycan polymer (n-1 subunits) <=> H+ + Undecaprenylphosphate + glycerol teichoic acid (n=45), linked, D-ala substituted in the cytosol. Teichoic acid (D-alanine substituted) export (EC 3.6.3.40), encoded by lp_0344 and lp_0343.
- Undecaprenyl-diphospho-N-acetylmuramoyl--N-acetylglucosamine-L-ala-D-glu-meso-2-6-diaminopimeloyl-D-ala-D-ala + Peptidoglycan polymer (n-1 subunits) <=> Bactoprenyl diphosphate + Peptidoglycan polymer (n subunits) in the cytosol. Peptidoglycan subunit synthesis, encoded by lp_1751 and lp_1413.
- L-Serine + CDP-1,2-dianteisoheptadecanoylglycerol => CMP + 2 H+ + Dianteisoheptadecanoylphosphatidylserine in the cytosol. anteisoheptadecanoyl-CDPdiacylglycerol-serine O-phosphatidyltransferase (EC 2.7.8.8), no gene assigned.
- 2 H+ + Dianteisoheptadecanoylphosphatidylserine => CO2 + Dianteisoheptadecanoylphosphatidylethanolamine in the cytosol. anteisoheptadecanoyl-phosphatidylserine decarboxylase (EC 4.1.1.65), no gene assigned.
- Glycerol-3-phosphate + fa12coa => CoA + 1-anteisoheptadecanoyl-sn-glycerol 3-phosphate in the cytosol. anteisoheptadecanoyl-glycerol-3-phosphate O-acyltransferase (EC 2.3.1.15), encoded by lp_1628 and lp_1842.
- CoA + 2 H+ + 12-methyl-tetra-decanoyl-ACP <=> fa4coa + ACP in the cytosol. 12-methyl-tetra-decanoyl-ACP:[acyl-carrier-protein] transferase (EC 2.3.1.0), encoded by lp_1673.
- Glycerol-3-phosphate + fa4coa => CoA + 1-anteisopentadecanoyl-sn-glycerol 3-phosphate in the cytosol. anteisopentadecanoyl-glycerol-3-phosphate O-acyltransferase (EC 2.3.1.15), encoded by lp_1628 and lp_1842.
- fa4coa + 1-anteisopentadecanoyl-sn-glycerol 3-phosphate => CoA + H+ + 1,2-dianteisopentadecanoyl-sn-glycerol 3-phosphate in the cytosol. anteisopentadecanoyl-1-acylglycerol-3-phosphate O-acyltransferase (EC 2.3.1.51), encoded by lp_2060.
- CTP + 1,2-dianteisopentadecanoyl-sn-glycerol 3-phosphate <=> PPi + H+ + CDP-1,2-dianteisopentadecanoylglycerol in the cytosol. anteisopentadecanoyl-phosphatidate cytidylyltransferase (EC 2.7.7.41), encoded by lp_2050.
- Glycerol-3-phosphate + CDP-1,2-dianteisopentadecanoylglycerol <=> CMP + Dianteisopentadecanoylphosphatidylglycerophosphate in the cytosol. anteisopentadecanoyl-CDPdiacylglycerol:sn-glycerol-3-phosphate 3-phosphatidyltransferase (EC 2.7.8.5), encoded by lp_2303.
- ATP + 1,2-Dianteisopentadecanoyl-sn-glycerol <=> ADP + 1,2-dianteisopentadecanoyl-sn-glycerol 3-phosphate in the cytosol. anteisopentadecanoyl-Diacylglycerol kinase (EC 2.7.1.107), encoded by lp_1968.
- CoA + 2 H+ + 12-methyl-tridecanoyl-ACP <=> fa1coa + ACP in the cytosol. 12-methyl-tridecanoyl-ACP:[acyl-carrier-protein] transferase (EC 2.3.1.0), encoded by lp_1673.
- fa1coa + 1-isotetradecanoyl-sn-glycerol 3-phosphate => CoA + H+ + 1,2-diisotetradecanoyl-sn-glycerol 3-phosphate in the cytosol. isotetradecanoyl-1-acylglycerol-3-phosphate O-acyltransferase (EC 2.3.1.51), encoded by lp_2060.
- CTP + 1,2-diisotetradecanoyl-sn-glycerol 3-phosphate <=> PPi + H+ + CDP-1,2-diisotetradecanoylglycerol in the cytosol. isotetradecanoyl-phosphatidate cytidylyltransferase (EC 2.7.7.41), encoded by lp_2050.
- Glycerol-3-phosphate + CDP-1,2-diisotetradecanoylglycerol <=> CMP + Diisotetradecanoylphosphatidylglycerophosphate in the cytosol. isotetradecanoyl-CDPdiacylglycerol:sn-glycerol-3-phosphate 3-phosphatidyltransferase (EC 2.7.8.5), encoded by lp_2303.
- ATP + 1,2-Diisotetradecanoyl-sn-glycerol <=> ADP + 1,2-diisotetradecanoyl-sn-glycerol 3-phosphate in the cytosol. isotetradecanoyl-Diacylglycerol kinase (EC 2.7.1.107), encoded by lp_1968.
- Glycerol-3-phosphate + fa1coa => CoA + 1-isotetradecanoyl-sn-glycerol 3-phosphate in the cytosol. isotetradecanoyl-glycerol-3-phosphate O-acyltransferase (EC 2.3.1.15), encoded by lp_1628 and lp_1842.
- CoA + 2 H+ + 15-methyl-hexa-decanoyl-ACP <=> fa11coa + ACP in the cytosol. 15-methyl-hexa-decanoyl-ACP:[acyl-carrier-protein] transferase (EC 2.3.1.0), encoded by lp_1673.
- Glycerol-3-phosphate + fa11coa => CoA + 1-isoheptadecanoyl-sn-glycerol 3-phosphate in the cytosol. isoheptadecanoyl-glycerol-3-phosphate O-acyltransferase (EC 2.3.1.15), encoded by lp_1628 and lp_1842.
- fa11coa + 1-isoheptadecanoyl-sn-glycerol 3-phosphate => CoA + H+ + 1,2-diisoheptadecanoyl-sn-glycerol 3-phosphate in the cytosol. isoheptadecanoyl-1-acylglycerol-3-phosphate O-acyltransferase (EC 2.3.1.51), encoded by lp_2060.
- ATP + 1,2-Diisoheptadecanoyl-sn-glycerol <=> ADP + 1,2-diisoheptadecanoyl-sn-glycerol 3-phosphate in the cytosol. isoheptadecanoyl-Diacylglycerol kinase (EC 2.7.1.107), encoded by lp_1968.
- CTP + 1,2-diisoheptadecanoyl-sn-glycerol 3-phosphate <=> PPi + H+ + CDP-1,2-diisoheptadecanoylglycerol in the cytosol. isoheptadecanoyl-phosphatidate cytidylyltransferase (EC 2.7.7.41), encoded by lp_2050.
- Glycerol-3-phosphate + CDP-1,2-diisoheptadecanoylglycerol <=> CMP + Diisoheptadecanoylphosphatidylglycerophosphate in the cytosol. isoheptadecanoyl-CDPdiacylglycerol:sn-glycerol-3-phosphate 3-phosphatidyltransferase (EC 2.7.8.5), encoded by lp_2303.
- H2O + Diisoheptadecanoylphosphatidylglycerophosphate => Phosphate + H+ + Diisoheptadecanoylphosphatidylglycerol in the cytosol. isoheptadecanoyl-Phosphatidylglycerophosphate phosphohydrolase (EC 3.1.3.27), no gene assigned.
- L-Serine + CDP-1,2-diisoheptadecanoylglycerol => CMP + 2 H+ + Diisoheptadecanoylphosphatidylserine in the cytosol. isoheptadecanoyl-CDPdiacylglycerol-serine O-phosphatidyltransferase (EC 2.7.8.8), no gene assigned.
- 2 H+ + Diisoheptadecanoylphosphatidylserine => CO2 + Diisoheptadecanoylphosphatidylethanolamine in the cytosol. isoheptadecanoyl-phosphatidylserine decarboxylase (EC 4.1.1.65), no gene assigned.
- Isovaleryl-CoA + ACP <=> CoA + H+ + isovaleryl-ACP in the cytosol. 3-methylbutanoyl-CoA:[acyl-carrier-protein] transferase (EC 2.3.1.0), encoded by lp_1673.
- Malonyl-acyl-carrierprotein- + isovaleryl-ACP => CO2 + ACP + 5-methyl-3-oxo-hexanoyl-ACP in the cytosol. 3-methylbutanoyl-ACP:malonyl-[acyl-carrier-protein] C-acyltransferase (decarboxylating) (EC 2.3.1.0), encoded by lp_0588 and lp_1671 and lp_1675.
- NADPH + H+ + 5-methyl-3-oxo-hexanoyl-ACP <=> NADP + 5-methyl-3-hydroxy-hexanoyl-ACP in the cytosol. 5-methyl-3-oxo-hexanoyl-ACP:NADP+ oxidoreductase (EC 1.1.1.0), encoded by lp_1674 and lp_2764.
- 5-methyl-3-hydroxy-hexanoyl-ACP => H2O + 5-methyl-trans-hex-2-enoyl-ACP in the cytosol. 5-methyl-3-hydroxy-hexanoyl-ACP hydro-lyase (EC 4.2.1.0), no gene assigned.
- NADH + H+ + 5-methyl-trans-hex-2-enoyl-ACP => NAD + 5-methyl-hexanoyl-ACP in the cytosol. 5-methyl-trans-hex-2-enoyl-ACP:NAD+ oxidoreductase (A-specific) (EC 1.3.1.0), encoded by lp_1681.
- Malonyl-acyl-carrierprotein- + 5-methyl-hexanoyl-ACP => CO2 + ACP + 7-methyl-3-oxo-octanoyl-ACP in the cytosol. 5-methyl-hexanoyl-ACP:malonyl-[acyl-carrier-protein] C-acyltransferase (decarboxylating) (EC 2.3.1.0), encoded by lp_0588 and lp_1675 and lp_1671.
- NADPH + H+ + 7-methyl-3-oxo-octanoyl-ACP <=> NADP + 7-methyl-3-hydroxy-octanoyl-ACP in the cytosol. 7-methyl-3-oxo-octanoyl-ACP:NADP+ oxidoreductase (EC 1.1.1.0), encoded by lp_1674 and lp_2764.
- 7-methyl-3-hydroxy-octanoyl-ACP => H2O + 7-methyl-trans-oct-2-enoyl-ACP in the cytosol. 7-methyl-3-hydroxy-octanoyl-ACP hydro-lyase (EC 4.2.1.0), no gene assigned.
- NADH + H+ + 7-methyl-trans-oct-2-enoyl-ACP => NAD + 7-methyl-octanoyl-ACP in the cytosol. 7-methyl-trans-oct-2-enoyl-ACP:NAD+ oxidoreductase (A-specific) (EC 1.3.1.0), encoded by lp_1681.
- Malonyl-acyl-carrierprotein- + 7-methyl-octanoyl-ACP => CO2 + ACP + 9-methyl-3-oxo-decanoyl-ACP in the cytosol. 7-methyl-octanoyl-ACP:malonyl-[acyl-carrier-protein] C-acyltransferase (decarboxylating) (EC 2.3.1.0), encoded by lp_0588 and lp_1671 and lp_1675.
- NADPH + H+ + 9-methyl-3-oxo-decanoyl-ACP <=> NADP + 9-methyl-3-hydroxy-decanoyl-ACP in the cytosol. 9-methyl-3-oxo-decanoyl-ACP:NADP+ oxidoreductase (EC 1.1.1.0), encoded by lp_1674 and lp_2764.
- 9-methyl-3-hydroxy-decanoyl-ACP => H2O + 9-methyl-trans-dec-2-enoyl-ACP in the cytosol. 9-methyl-3-hydroxy-decanoyl-ACP hydro-lyase (EC 4.2.1.0), no gene assigned.
- NADH + H+ + 9-methyl-trans-dec-2-enoyl-ACP => NAD + 9-methyl-decanoyl-ACP in the cytosol. 9-methyl-trans-dec-2-enoyl-ACP:NAD+ oxidoreductase (A-specific) (EC 1.3.1.0), encoded by lp_1681.
- Malonyl-acyl-carrierprotein- + 9-methyl-decanoyl-ACP => CO2 + ACP + 11-methyl-3-oxo-dodecanoyl-ACP in the cytosol. 9-methyl-decanoyl-ACP:malonyl-[acyl-carrier-protein] C-acyltransferase (decarboxylating) (EC 2.3.1.0), encoded by lp_0588 and lp_1671 and lp_1675.
- NADPH + H+ + 11-methyl-3-oxo-dodecanoyl-ACP <=> NADP + 11-methyl-3-hydroxy-dodecanoyl-ACP in the cytosol. 11-methyl-3-oxo-dodecanoyl-ACP:NADP+ oxidoreductase (EC 1.1.1.0), encoded by lp_1674 and lp_2764.
- 11-methyl-3-hydroxy-dodecanoyl-ACP => H2O + 11-methyl-trans-dodec-2-enoyl-ACP in the cytosol. 11-methyl-3-hydroxy-dodecanoyl-ACP hydro-lyase (EC 4.2.1.0), no gene assigned.
- NADH + H+ + 11-methyl-trans-dodec-2-enoyl-ACP => NAD + 11-methyl-dodecanoyl-ACP in the cytosol. 11-methyl-trans-dodec-2-enoyl-ACP:NAD+ oxidoreductase (A-specific) (EC 1.3.1.0), encoded by lp_1681.
- Malonyl-acyl-carrierprotein- + 11-methyl-dodecanoyl-ACP => CO2 + ACP + 13-methyl-3-oxo-tetra-decanoyl-ACP in the cytosol. 11-methyl-dodecanoyl-ACP:malonyl-[acyl-carrier-protein] C-acyltransferase (decarboxylating) (EC 2.3.1.0), encoded by lp_0588 and lp_1671 and lp_1675.
- NADPH + H+ + 13-methyl-3-oxo-tetra-decanoyl-ACP <=> NADP + 13-methyl-3-hydroxy-tetra-decanoyl-ACP in the cytosol. 13-methyl-3-oxo-tetra-decanoyl-ACP:NADP+ oxidoreductase (EC 1.1.1.0), encoded by lp_1674 and lp_2764.
- 13-methyl-3-hydroxy-tetra-decanoyl-ACP => H2O + 13-methyl-trans-tetra-dec-2-enoyl-ACP in the cytosol. 13-methyl-3-hydroxy-tetra-decanoyl-ACP hydro-lyase (EC 4.2.1.0), no gene assigned.
- NADH + H+ + 13-methyl-trans-tetra-dec-2-enoyl-ACP => NAD + 13-methyl-tetra-decanoyl-ACP in the cytosol. 13-methyl-trans-tetra-dec-2-enoyl-ACP:NAD+ oxidoreductase (A-specific) (EC 1.3.1.0), encoded by lp_1681.
- Malonyl-acyl-carrierprotein- + 13-methyl-tetra-decanoyl-ACP => CO2 + ACP + 15-methyl-3-oxo-hexa-decanoyl-ACP in the cytosol. 13-methyl-tetra-decanoyl-ACP:malonyl-[acyl-carrier-protein] C-acyltransferase (decarboxylating) (EC 2.3.1.0), encoded by lp_0588 and lp_1675 and lp_1671.
- NADPH + H+ + 15-methyl-3-oxo-hexa-decanoyl-ACP <=> NADP + 15-methyl-3-hydroxy-hexa-decanoyl-ACP in the cytosol. 15-methyl-3-oxo-hexa-decanoyl-ACP:NADP+ oxidoreductase (EC 1.1.1.0), encoded by lp_1674 and lp_2764.
- 15-methyl-3-hydroxy-hexa-decanoyl-ACP => H2O + 15-methyl-trans-hexa-dec-2-enoyl-ACP in the cytosol. 15-methyl-3-hydroxy-hexa-decanoyl-ACP hydro-lyase (EC 4.2.1.0), no gene assigned.
- NADH + H+ + 15-methyl-trans-hexa-dec-2-enoyl-ACP => NAD + 15-methyl-hexa-decanoyl-ACP in the cytosol. 15-methyl-trans-hexa-dec-2-enoyl-ACP:NAD+ oxidoreductase (A-specific) (EC 1.3.1.0), encoded by lp_1681.
- NADPH + H+ + 4-methyl-3-oxo-pentanoyl-ACP <=> NADP + 4-methyl-3-hydroxy-pentanoyl-ACP in the cytosol. 4-methyl-3-oxo-pentanoyl-ACP:NADP+ oxidoreductase (EC 1.1.1.0), encoded by lp_1674 and lp_2764.
- NADPH + H+ + 4-methyl-3-oxo-hexanoyl-ACP <=> NADP + 4-methyl-3-hydroxy-hexanoyl-ACP in the cytosol. 4-methyl-3-oxo-hexanoyl-ACP:NADP+ oxidoreductase (EC 1.1.1.0), encoded by lp_1674 and lp_2764.
- 4-methyl-3-hydroxy-hexanoyl-ACP => H2O + 4-methyl-trans-hex-2-enoyl-ACP in the cytosol. 4-methyl-3-hydroxy-hexanoyl-ACP hydro-lyase (EC 4.2.1.0), no gene assigned.
- NADH + H+ + 4-methyl-trans-hex-2-enoyl-ACP => NAD + 4-methyl-hexanoyl-ACP in the cytosol. 4-methyl-trans-hex-2-enoyl-ACP:NAD+ oxidoreductase (A-specific) (EC 1.3.1.0), encoded by lp_1681.
- Malonyl-acyl-carrierprotein- + 4-methyl-hexanoyl-ACP => CO2 + ACP + 6-methyl-3-oxo-octanoyl-ACP in the cytosol. 4-methyl-hexanoyl-ACP:malonyl-[acyl-carrier-protein] C-acyltransferase (decarboxylating) (EC 2.3.1.0), encoded by lp_0588 and lp_1675 and lp_1671.
- NADPH + H+ + 6-methyl-3-oxo-octanoyl-ACP <=> NADP + 6-methyl-3-hydroxy-octanoyl-ACP in the cytosol. 6-methyl-3-oxo-octanoyl-ACP:NADP+ oxidoreductase (EC 1.1.1.0), encoded by lp_1674 and lp_2764.
- 6-methyl-3-hydroxy-octanoyl-ACP => H2O + 6-methyl-trans-oct-2-enoyl-ACP in the cytosol. 6-methyl-3-hydroxy-octanoyl-ACP hydro-lyase (EC 4.2.1.0), no gene assigned.
- NADH + H+ + 6-methyl-trans-oct-2-enoyl-ACP => NAD + 6-methyl-octanoyl-ACP in the cytosol. 6-methyl-trans-oct-2-enoyl-ACP:NAD+ oxidoreductase (A-specific) (EC 1.3.1.0), encoded by lp_1681.
- Malonyl-acyl-carrierprotein- + 6-methyl-octanoyl-ACP => CO2 + ACP + 8-methyl-3-oxo-decanoyl-ACP in the cytosol. 6-methyl-octanoyl-ACP:malonyl-[acyl-carrier-protein] C-acyltransferase (decarboxylating) (EC 2.3.1.0), encoded by lp_0588 and lp_1671 and lp_1675.
- NADPH + H+ + 8-methyl-3-oxo-decanoyl-ACP <=> NADP + 8-methyl-3-hydroxy-decanoyl-ACP in the cytosol. 8-methyl-3-oxo-decanoyl-ACP:NADP+ oxidoreductase (EC 1.1.1.0), encoded by lp_1674 and lp_2764.
- 8-methyl-3-hydroxy-decanoyl-ACP => H2O + 8-methyl-trans-dec-2-enoyl-ACP in the cytosol. 8-methyl-3-hydroxy-decanoyl-ACP hydro-lyase (EC 4.2.1.0), no gene assigned.
- NADH + H+ + 8-methyl-trans-dec-2-enoyl-ACP => NAD + 8-methyl-decanoyl-ACP in the cytosol. 8-methyl-trans-dec-2-enoyl-ACP:NAD+ oxidoreductase (A-specific) (EC 1.3.1.0), encoded by lp_1681.
- Malonyl-acyl-carrierprotein- + 8-methyl-decanoyl-ACP => CO2 + ACP + 10-methyl-3-oxo-dodecanoyl-ACP in the cytosol. 8-methyl-decanoyl-ACP:malonyl-[acyl-carrier-protein] C-acyltransferase (decarboxylating) (EC 2.3.1.0), encoded by lp_0588 and lp_1671 and lp_1675.
- NADPH + H+ + 10-methyl-3-oxo-dodecanoyl-ACP <=> NADP + 10-methyl-3-hydroxy-dodecanoyl-ACP in the cytosol. 10-methyl-3-oxo-dodecanoyl-ACP:NADP+ oxidoreductase (EC 1.1.1.0), encoded by lp_1674 and lp_2764.
- 10-methyl-3-hydroxy-dodecanoyl-ACP => H2O + 10-methyl-trans-dodec-2-enoyl-ACP in the cytosol. 10-methyl-3-hydroxy-dodecanoyl-ACP hydro-lyase (EC 4.2.1.0), no gene assigned.
- NADH + H+ + 10-methyl-trans-dodec-2-enoyl-ACP => NAD + 10-methyl-dodecanoyl-ACP in the cytosol. 10-methyl-trans-dodec-2-enoyl-ACP:NAD+ oxidoreductase (A-specific) (EC 1.3.1.0), encoded by lp_1681.
- Malonyl-acyl-carrierprotein- + 10-methyl-dodecanoyl-ACP => CO2 + ACP + 12-methyl-3-oxo-tetra-decanoyl-ACP in the cytosol. 10-methyl-dodecanoyl-ACP:malonyl-[acyl-carrier-protein] C-acyltransferase (decarboxylating) (EC 2.3.1.0), encoded by lp_0588 and lp_1675 and lp_1671.
- NADPH + H+ + 12-methyl-3-oxo-tetra-decanoyl-ACP <=> NADP + 12-methyl-3-hydroxy-tetra-decanoyl-ACP in the cytosol. 12-methyl-3-oxo-tetra-decanoyl-ACP:NADP+ oxidoreductase (EC 1.1.1.0), encoded by lp_1674 and lp_2764.
- 12-methyl-3-hydroxy-tetra-decanoyl-ACP => H2O + 12-methyl-trans-tetra-dec-2-enoyl-ACP in the cytosol. 12-methyl-3-hydroxy-tetra-decanoyl-ACP hydro-lyase (EC 4.2.1.0), no gene assigned.
- NADH + H+ + 12-methyl-trans-tetra-dec-2-enoyl-ACP => NAD + 12-methyl-tetra-decanoyl-ACP in the cytosol. 12-methyl-trans-tetra-dec-2-enoyl-ACP:NAD+ oxidoreductase (A-specific) (EC 1.3.1.0), encoded by lp_1681.
- Malonyl-acyl-carrierprotein- + 12-methyl-tetra-decanoyl-ACP => CO2 + ACP + 14-methyl-3-oxo-hexa-decanoyl-ACP in the cytosol. 12-methyl-tetra-decanoyl-ACP:malonyl-[acyl-carrier-protein] C-acyltransferase (decarboxylating) (EC 2.3.1.0), encoded by lp_0588 and lp_1671 and lp_1675.
- NADPH + H+ + 14-methyl-3-oxo-hexa-decanoyl-ACP <=> NADP + 14-methyl-3-hydroxy-hexa-decanoyl-ACP in the cytosol. 14-methyl-3-oxo-hexa-decanoyl-ACP:NADP+ oxidoreductase (EC 1.1.1.0), encoded by lp_1674 and lp_2764.
- 14-methyl-3-hydroxy-hexa-decanoyl-ACP => H2O + 14-methyl-trans-hexa-dec-2-enoyl-ACP in the cytosol. 14-methyl-3-hydroxy-hexa-decanoyl-ACP hydro-lyase (EC 4.2.1.0), no gene assigned.
- NADH + H+ + 14-methyl-trans-hexa-dec-2-enoyl-ACP => NAD + 14-methyl-hexa-decanoyl-ACP in the cytosol. 14-methyl-trans-hexa-dec-2-enoyl-ACP:NAD+ oxidoreductase (A-specific) (EC 1.3.1.0), encoded by lp_1681.
- 24 CDPglycerol + Diglucosyl-1,2 diisohexadecanoylglycerol <=> 24 CMP + 24 H+ + Isohexadecanoyllipoteichoic acid (n=24), linked, unsubstituted in the cytosol. isohexadecanoyl-lipoteichoic acid synthesis (n=24), linked, unsubstituted (EC 2.7.8.12), encoded by lp_0268.
- 24 ATP + 24 D-Alanine + Isohexadecanoyllipoteichoic acid (n=24), linked, unsubstituted => 24 PPi + 24 AMP + 48 H+ + Isohexadecanoyllipoteichoic acid (n=24), linked, D-alanine substituted in the cytosol. isohexadecanoyl-lipoteichoic acid synthesis (n=24), unlinked, D-alanine substituted, encoded by lp_2016.